# Selenocompound metabolism - Streptococcus agalactiae CJB111
KEGG pathway sagj00450
Organism: Streptococcus agalactiae CJB111 (Prokaryotes > Bacteria > Bacilli > Streptococcus)
Genes are placed on KEGG's reference pathway by orthology. The organism may not use every step.
Class: Metabolism > Metabolism of other amino acids

## Reactions
  L-Selenocysteine => L-Alanine + Hydrogen selenide. L-Selenocysteine + Reduced acceptor <=> Hydrogen selenide + L-Alanine + Acceptor (R03599, EC 4.4.1.16). Catalysed by cysteine desulfurase / selenocysteine lyase: ID870_08730.
  L-Selenocystathionine => Selenohomocysteine. L-Selenocystathionine + H2O <=> Selenohomocysteine + Ammonia + Pyruvate (R04941, EC 4.4.1.13). Catalysed by cysteine-S-conjugate beta-lyase: ID870_01780.
  Selenohomocysteine => L-Selenomethionine. Selenohomocysteine + 5-Methyltetrahydropteroyltri-L-glutamate <=> L-Selenomethionine + Tetrahydropteroyltri-L-glutamate (R09365, EC 2.1.1.13, 2.1.1.14). Catalysed by 5-methyltetrahydropteroyltriglutamate--homocysteine methyltransferase: metE (ID870_10445); methionine synthase / methylenetetrahydrofolate reductase (NADH): ID870_10450.
  L-Selenomethionine => Selenomethionyl-tRNA(Met). ATP + L-Selenomethionine + tRNA(Met) <=> AMP + Diphosphate + Selenomethionyl-tRNA(Met) (R04773, EC 6.1.1.10). Catalysed by methionyl-tRNA synthetase: metG (ID870_01905).
  Selenite => Hydrogen selenide. Hydrogen selenide + 3 NADP+ + 3 H2O <=> Selenite + 3 NADPH + 5 H+ (R03596, EC 1.8.1.9). Catalysed by thioredoxin reductase (NADPH): trxB (ID870_07875).
  Methylselenic acid => Methaneselenol. 2 NADPH + 2 H+ + Methylselenic acid <=> 2 NADP+ + 2 H2O + Methaneselenol (R09372, EC 1.8.1.9). Catalysed by thioredoxin reductase (NADPH): trxB.
